A KEGG organism pathway
Organism: Roseateles sp. MS654 (Prokaryotes > Bacteria > Betaproteobacteria > Roseateles)
Projected from a reference pathway through KEGG orthologs, so not all of it need apply to this organism.
Only part of this genome's gene assignments is listed here.

[Reactions]
* 1-Deoxy-D-xylulose 5-phosphate => 2-C-Methyl-D-erythritol 4-phosphate. 2-C-Methyl-D-erythritol 4-phosphate + NADP+ <=> 1-Deoxy-D-xylulose 5-phosphate + NADPH + H+ (R05688, EC 1.1.1.267). Catalysed by 1-deoxy-D-xylulose-5-phosphate reductoisomerase: ispC (ACO228_10345).
* 2-C-Methyl-D-erythritol 2,4-cyclodiphosphate => 1-Hydroxy-2-methyl-2-butenyl 4-diphosphate. 2-C-Methyl-D-erythritol 2,4-cyclodiphosphate + 2 Reduced ferredoxin <=> 1-Hydroxy-2-methyl-2-butenyl 4-diphosphate + H2O + 2 Oxidized ferredoxin (R08689, EC 1.17.7.1). Catalysed by (E)-4-hydroxy-3-methylbut-2-enyl-diphosphate synthase: ispG (ACO228_09280).
* 2-C-Methyl-D-erythritol 2,4-cyclodiphosphate => 1-Hydroxy-2-methyl-2-butenyl 4-diphosphate. 1-Hydroxy-2-methyl-2-butenyl 4-diphosphate + H2O + Oxidized flavodoxin <=> 2-C-Methyl-D-erythritol 2,4-cyclodiphosphate + Reduced flavodoxin (R10859, EC 1.17.7.3). Catalysed by (E)-4-hydroxy-3-methylbut-2-enyl-diphosphate synthase: ispG.
* trans,trans-Farnesyl diphosphate => di-trans,poly-cis-Undecaprenyl diphosphate. trans,trans-Farnesyl diphosphate + 8 Isopentenyl diphosphate <=> di-trans,poly-cis-Undecaprenyl diphosphate + 8 Diphosphate (R06447, EC 2.5.1.31). Catalysed by undecaprenyl diphosphate synthase: uppS (ACO228_10355).

Name of this pathway: Terpenoid backbone biosynthesis - Roseateles sp. MS654
KEGG pathway roj00900
Class: Metabolism > Metabolism of terpenoids and polyketides
